One subsystem of AGORA2 Bacillus cereus HuA2 1, a genome-scale metabolic model of Bacillus cereus HuA2 1, version 2.01: 16 reactions and 37 genes.

1. L-alanine dehydrogenase, EC 1.4.1.1
   L-alanine + H2O + NAD+ → H+ + NADH + Ammonium + Pyruvate  (cytosol)
   Genes: 1053201.3.55.peg or 1053201.3.4307.peg or 1053201.3.6322.peg or 1053201.3.6470.peg

2. ala-L[c]:3-oxopropanoate aminotransferase, EC 2.6.1.18
   2-methyl-3-oxopropanoate + L-alanine ⇌ (S)-3-aminoisobutyric acid + Pyruvate  (cytosol)
   Genes: WP_002136109.1 or WP_002089651.1

3. Alanine Racemase, EC 5.1.1.1
   L-alanine ⇌ D-alanine  (cytosol)
   Genes: 1053201.3.1541.peg or 1053201.3.2026.peg or 1053201.3.6115.peg

4. D-alanine--D-alanine ligase (EC 6.3.2.4)
   2 D-alanine + ATP → ADP + D-Alanyl-D-alanine + H+ + phosphate  (cytosol)

5. D-Amino acid dehydrogenase, EC 1.4.99.1
   D-alanine + FAD + H2O → FADH2 + Ammonium + Pyruvate  (cytosol)
   Genes: IG3_RS10500

6. D-Aspartate:2-oxoglutarate aminotransferase
   4-hydroxy-2-oxoglutarate(2-) + D-aspartate ⇌ erythro-4-hydroxy-L-glutamate(1-) + Oxaloacetate  (cytosol)
   Genes: WP_002089651.1 or WP_002136109.1

7. Aspartate Transaminase, EC 2.6.1.1
   2-Oxoglutarate + L-aspartate ⇌ L-glutamate + Oxaloacetate  (cytosol)
   Genes: 1053201.3.1449.peg or 1053201.3.2121.peg or 1053201.3.2133.peg or 1053201.3.2203.peg or 1053201.3.2258.peg or 1053201.3.2622.peg or 1053201.3.3360.peg or 1053201.3.5236.peg or 1053201.3.988.peg

8. D-Aspartate Oxidase
   D-aspartate + H2O + O2 → Hydrogen peroxide + Ammonium + Oxaloacetate  (cytosol)
   Genes: WP_002136762.1

9. N-Acetyl-L-Aspartate Amidohydrolase, EC 3.5.1.15
   N-acetyl-L-aspartate(2-) + H2O → Acetate + L-aspartate  (cytosol)
   Genes: IG3_RS08600

10. Argininosuccinate Synthase, EC 6.3.4.5
   L-aspartate + ATP + L-citrulline → AMP + N(omega)-(L-Arginino)succinate + H+ + Diphosphate  (cytosol)
   Genes: 1053201.3.4316_23.peg

11. Argininosuccinate Lyase, EC 4.3.2.1
   N(omega)-(L-Arginino)succinate ⇌ L-arginine + Fumarate  (cytosol)
   Genes: 1053201.3.3135_26.peg or 1053201.3.4315_26.peg or 1053201.3.5677_25.peg

12. Asparagine Synthase (Glutamine-Hydrolysing), EC 6.3.5.4
   L-aspartate + ATP + L-glutamine + H2O → AMP + L-asparagine + L-glutamate + H+ + Diphosphate  (cytosol)
   Genes: 1053201.3.1158_11.peg or 1053201.3.1764_11.peg or 1053201.3.3274_11.peg or 1053201.3.583_11.peg

13. L-Asparagine Amidohydrolase / Cyanoamino Acid Metabolism / Nitrogen Metabolism Ec:3.5.1.1 Ec:3.5.1.38
   L-asparagine + H2O → L-aspartate + Ammonium  (cytosol)
   Genes: 1053201.3.935_15.peg

14. asparagine synthetase, EC 6.3.1.1
   L-aspartate + ATP + Ammonium → AMP + L-asparagine + H+ + Diphosphate  (cytosol)
   Genes: 1053201.3.1225.peg

15. L Aspartate ammonia ligase ADP forming, irreversible
   L-aspartate + ATP + Ammonium → ADP + L-asparagine + H+ + phosphate  (cytosol)
   Genes: WP_002136864.1 or WP_002139674.1

16. L-aspartase, EC 4.3.1.1
   L-aspartate → Fumarate + Ammonium  (cytosol)
   Genes: WP_002091005.1 or IG3_RS00425 or WP_002135520.1 or IG3_RS05950

Genes: 1053201.3.55.peg, 1053201.3.4307.peg, 1053201.3.6322.peg, 1053201.3.6470.peg, 1053201.3.1541.peg, 1053201.3.2026.peg, 1053201.3.6115.peg, 1053201.3.3135_26.peg, 1053201.3.4315_26.peg, 1053201.3.5677_25.peg, 1053201.3.4316_23.peg, 1053201.3.1158_11.peg, 1053201.3.1764_11.peg, 1053201.3.3274_11.peg, 1053201.3.583_11.peg, 1053201.3.1225.peg, WP_002136864.1, WP_002139674.1, WP_002091005.1, IG3_RS00425, WP_002135520.1, IG3_RS05950, 1053201.3.1449.peg, 1053201.3.2121.peg, 1053201.3.2133.peg, 1053201.3.2203.peg, 1053201.3.2258.peg, 1053201.3.2622.peg, 1053201.3.3360.peg, 1053201.3.5236.peg, 1053201.3.988.peg, IG3_RS10500, WP_002089651.1, WP_002136109.1, WP_002136762.1, IG3_RS08600, 1053201.3.935_15.peg

Subsystem: Alanine and aspartate metabolism